Cardiolipin Biosynthesis CL(22:5(7Z,10Z,13Z,16Z,19Z)/18:1(9Z)/18:0/20:4(5Z,8Z,11Z,14Z)) (SMP0241460)

Organism: Homo sapiens
Category: Metabolite Pathway / Metabolic

Summary:
Cardiolipin (CL) is an important component of the inner mitochondrial membrane where it constitutes about 20% of the total lipid composition. It is essential for the optimal function of numerous enzymes that are involved in mitochondrial energy metabolism (Wikipedia). Cardiolipin biosynthesis occurs mainly in the mitochondria, but there also exists an alternative synthesis route for CDP-diacylglycerol that takes place in the endoplasmic reticulum. This second route may supplement this pathway. All membrane-localized enzymes are coloured dark green in the image. First, dihydroxyacetone phosphate (or glycerone phosphate) from glycolysis is used by the cytosolic enzyme glycerol-3-phosphate dehydrogenase [NAD(+)] to synthesize sn-glycerol 3-phosphate. Second, the mitochondrial outer membrane enzyme glycerol-3-phosphate acyltransferase esterifies an acyl-group to the sn-1 position of sn-glycerol 3-phosphate to form 1-acyl-sn-glycerol 3-phosphate (lysophosphatidic acid or LPA). Third, the enzyme 1-acyl-sn-glycerol-3-phosphate acyltransferase converts LPA into phosphatidic acid (PA or 1,2-diacyl-sn-glycerol 3-phosphate) by esterifying an acyl-group to the sn-2 position of the glycerol backbone. PA is then transferred to the inner mitochondrial membrane to continue cardiolipin synthesis. Fourth, magnesium-dependent phosphatidate cytidylyltransferase catalyzes the conversion of PA into CDP-diacylglycerol. Fifth, CDP-diacylglycerol--glycerol-3-phosphate 3-phosphatidyltransferase synthesizes phosphatidylglycerophosphate (PGP). Sixth, phosphatidylglycerophosphatase and protein-tyrosine phosphatase dephosphorylates PGP to form phosphatidylglycerol (PG). Last, cardiolipin synthase catalyzes the synthesis of cardiolipin by transferring a phosphatidyl group from a second CDP-diacylglycerol to PG. It requires a divalent metal cation cofactor.

Reactions among these elements:
1. Dihydroxyacetone phosphate + NADH => Glycerol 3-phosphate + NAD; enzyme: Glycerol-3-phosphate dehydrogenase [NAD(+)], cytoplasmic (GPD1)
2. Clupanodonoyl-CoA + Glycerol 3-phosphate => Coenzyme A + LysoPA(22:5(7Z,10Z,13Z,16Z,19Z)/0:0); enzyme: Glycerol-3-phosphate acyltransferase (GPAM)
3. LysoPA(22:5(7Z,10Z,13Z,16Z,19Z)/0:0) + Oleoyl-CoA => PA(22:5(7Z,10Z,13Z,16Z,19Z)/18:1(9Z)) + Coenzyme A; enzyme: 1-Acyl-sn-glycerol-3-phosphate acyltransferase epsilon (AGPAT5)
4. Cytidine triphosphate + PA(22:5(7Z,10Z,13Z,16Z,19Z)/18:1(9Z)) => Pyrophosphate + CDP-DG(22:5(7Z,10Z,13Z,16Z,19Z)/18:1(9Z)); enzyme: Phosphatidate cytidylyltransferase 2 (CDS2)
5. CDP-DG(22:5(7Z,10Z,13Z,16Z,19Z)/18:1(9Z)) + Glycerol 3-phosphate => PGP(22:5(7Z,10Z,13Z,16Z,19Z)/18:1(9Z)) + Cytidine monophosphate; enzyme: CDP-diacylglycerol--glycerol-3-phosphate 3-phosphatidyltransferase, mitochondrial (PGS1)

Proteins:
Glycerol-3-phosphate dehydrogenase [NAD(+)], cytoplasmic (GPD1, P21695); 1-Acyl-sn-glycerol-3-phosphate acyltransferase epsilon (AGPAT5, Q9NUQ2); Phosphatidate cytidylyltransferase 2 (CDS2, O95674); CDP-diacylglycerol--glycerol-3-phosphate 3-phosphatidyltransferase, mitochondrial (PGS1, Q32NB8); Phosphatidylglycerophosphatase and protein-tyrosine phosphatase 1 (PTPMT1, Q8WUK0); Cardiolipin synthase (CRLS1, Q9UJA2); Glycerol-3-phosphate acyltransferase

Genes in the diagram:
GPAM

Metabolites:
CDP-DG(18:0/20:4(5Z,8Z,11Z,14Z)); CDP-DG(22:5(7Z,10Z,13Z,16Z,19Z)/18:1(9Z)); Clupanodonoyl-CoA; Coenzyme A; Cytidine monophosphate; Cytidine triphosphate; Dihydroxyacetone phosphate; Glycerol 3-phosphate; Hydrogen Ion; LysoPA(22:5(7Z,10Z,13Z,16Z,19Z)/0:0); NAD; NADH; Oleoyl-CoA; PA(22:5(7Z,10Z,13Z,16Z,19Z)/18:1(9Z)); PG(16:0/16:0); PGP(22:5(7Z,10Z,13Z,16Z,19Z)/18:1(9Z)); Phosphate; Pyrophosphate; Water

References:
PMID 16678169, PMID 21173190, PMID 22409430, PMID 16460752, PMID 24549054, PMID 7772607, PMID 14702039, PMID 17974005